One subsystem of C_acetobutylicum (DriesClose/Validation-PaRMMoSaHN), a genome-scale metabolic model of an organism or community that the file does not name: 8 reactions and 5 genes.

reaction | equation | compartment | EC | gene rule | PMID
(R)-Acetoin:NAD+ oxidoreductase | NAD + (-)-acetoin ⇌ H+ + NADH + DTYL | cytosol | 1.1.1.303 | BCPNCO_18240 | -
pyruvate:pyruvate acetaldehydetransferase (decarboxylating) | H+ + 2 Pyruvate → CO2 + ALCTT | cytosol | 2.2.1.6, 4.1.3.18 | (BCPNCO_16165 or BCPNCO_18665) and BCPNCO_16195 | -
2-Acetolactate pyruvate-lyase (carboxylating) | ALCTT + TPP ⇌ Pyruvate + 2-Hydroxyethyl-ThPP | cytosol | 2.2.1.6, 4.1.3.18 | (BCPNCO_16165 or BCPNCO_18665) and BCPNCO_16195 | -
pyruvate:thiamin diphosphate acetaldehydetransferase (decarboxylating) | H+ + Pyruvate + TPP → CO2 + 2-Hydroxyethyl-ThPP | cytosol | 2.2.1.6, 4.1.3.18 | ((BCPNCO_16165 or BCPNCO_18665) and BCPNCO_16195) or BCPNCO_19235 | -
(S)-2-Aceto-2-hydroxybutanoate pyruvate-lyase (carboxylating) | 2-Hydroxyethyl-ThPP + 2-Oxobutyrate ⇌ TPP + 2-Aceto-2-hydroxybutanoate | cytosol | 2.2.1.6, 4.1.3.18 | (BCPNCO_16165 or BCPNCO_18665) and BCPNCO_16195 | -
(S)-2-Acetolactate pyruvate-lyase (carboxylating) | TPP + (2S)-2-hydroxy-2-methyl-3-oxobutanoate ⇌ Pyruvate + 2-Hydroxyethyl-ThPP | cytosol | 2.2.1.6, 4.1.3.18 | (BCPNCO_16165 or BCPNCO_18665) and BCPNCO_16195 | -
pyruvate:2-oxobutanoate acetaldehydetransferase (decarboxylating) | H+ + Pyruvate + 2-Oxobutyrate → CO2 + 2-Aceto-2-hydroxybutanoate | cytosol | 2.2.1.6, 4.1.3.18 | (BCPNCO_16165 or BCPNCO_18665) and BCPNCO_16195 | -
pyruvate:pyruvate acetaldehydetransferase (decarboxylating) | H+ + 2 Pyruvate → CO2 + (2S)-2-hydroxy-2-methyl-3-oxobutanoate | cytosol | 2.2.1.6, 4.1.3.18 | (BCPNCO_16165 or BCPNCO_18665) and BCPNCO_16195 | -

Genes: BCPNCO_16165, BCPNCO_18665, BCPNCO_16195, BCPNCO_19235, BCPNCO_18240

Subsystem: pyruvate fermentation to (R)-acetoin I